Metabolic pathways - Mycteria americana (wood stork) (part 3 of 12)
KEGG pathway mame01100
Organism: Mycteria americana (wood stork) (Eukaryotes > Animals > Birds > other Neoaves)
Derived from the reference map by orthology, which does not show that the pathway is active here.
Only part of this genome's gene assignments is listed here.

[Heme biosynthesis, animals and fungi, glycine => heme (module M00868, complete in this genome)]
(1) Glycine <=> 5-Aminolevulinate. Succinyl-CoA + Glycine <=> 5-Aminolevulinate + CoA + CO2 (R00830, EC 2.3.1.37). Catalysed by 5-aminolevulinate synthase: ALAS1 (142415757).
(2) 5-Aminolevulinate <=> Porphobilinogen. 2 5-Aminolevulinate <=> Porphobilinogen + 2 H2O (R00036, EC 4.2.1.24). Catalysed by porphobilinogen synthase: ALAD (142418097).
(3) Porphobilinogen <=> Hydroxymethylbilane. 4 Porphobilinogen + H2O <=> Hydroxymethylbilane + 4 Ammonia (R00084, EC 2.5.1.61). Catalysed by hydroxymethylbilane synthase: HMBS (142418766).
(4) Hydroxymethylbilane <=> Uroporphyrinogen III. Hydroxymethylbilane <=> Uroporphyrinogen III + H2O (R03165, EC 4.2.1.75). Catalysed by uroporphyrinogen-III synthase: UROS (142411080).
(5) Uroporphyrinogen III <=> Coproporphyrinogen III. Uroporphyrinogen III <=> Coproporphyrinogen III + 4 CO2 (R03197, EC 4.1.1.37). Catalysed by uroporphyrinogen decarboxylase: UROD (142412811).
(6) Coproporphyrinogen III <=> Protoporphyrinogen IX. Coproporphyrinogen III + Oxygen <=> Protoporphyrinogen IX + 2 CO2 + 2 H2O (R03220, EC 1.3.3.3). Catalysed by coproporphyrinogen III oxidase: CPOX (142415329).
(7) Protoporphyrinogen IX <=> Protoporphyrin. Protoporphyrinogen IX + 3 Oxygen <=> Protoporphyrin + 3 Hydrogen peroxide (R03222, EC 1.3.3.4). Catalysed by protoporphyrinogen/coproporphyrinogen III oxidase: PPOX (142420616).
(8) Protoporphyrin <=> Heme. Protoporphyrin + Fe2+ <=> Heme + 2 H+ (R00310, EC 4.98.1.1). Catalysed by protoporphyrin/coproporphyrin ferrochelatase: FECH (142402994).

[beta-Oxidation, peroxisome, tri/dihydroxycholestanoyl-CoA => choloyl/chenodeoxycholoyl-CoA (module M00862, complete in this genome)]
(1) (25S)-3alpha,7alpha,12alpha-Trihydroxy-5beta-cholestan-26-oyl-CoA <=> (24E)-3alpha,7alpha,12alpha-Trihydroxy-5beta-cholest-24-enoyl-CoA. (25S)-3alpha,7alpha,12alpha-Trihydroxy-5beta-cholestan-26-oyl-CoA + Acceptor <=> (24E)-3alpha,7alpha,12alpha-Trihydroxy-5beta-cholest-24-enoyl-CoA + Reduced acceptor (R08735, EC 1.17.99.3). Catalysed by 3alpha,7alpha,12alpha-trihydroxy-5beta-cholestanoyl-CoA 24-hydroxylase: ACOX2 (142415702).
(2) (24E)-3alpha,7alpha,12alpha-Trihydroxy-5beta-cholest-24-enoyl-CoA <=> (24R,25R)-3alpha,7alpha,12alpha,24-Tetrahydroxy-5beta-cholestanoyl-CoA. (24R,25R)-3alpha,7alpha,12alpha,24-Tetrahydroxy-5beta-cholestanoyl-CoA <=> (24E)-3alpha,7alpha,12alpha-Trihydroxy-5beta-cholest-24-enoyl-CoA + H2O (R04813, EC 4.2.1.107). Catalysed by (3R)-3-hydroxyacyl-CoA dehydrogenase / 3a,7a,12a-trihydroxy-5b-cholest-24-enoyl-CoA hydratase / enoyl-CoA hydratase 2: HSD17B4.
(3) (24R,25R)-3alpha,7alpha,12alpha,24-Tetrahydroxy-5beta-cholestanoyl-CoA <=> 3alpha,7alpha,12alpha-Trihydroxy-5beta-24-oxocholestanoyl-CoA. (24R,25R)-3alpha,7alpha,12alpha,24-Tetrahydroxy-5beta-cholestanoyl-CoA + NAD+ <=> 3alpha,7alpha,12alpha-Trihydroxy-5beta-24-oxocholestanoyl-CoA + NADH + H+ (R04812, EC 1.1.1.-). Catalysed by (3R)-3-hydroxyacyl-CoA dehydrogenase / 3a,7a,12a-trihydroxy-5b-cholest-24-enoyl-CoA hydratase / enoyl-CoA hydratase 2: HSD17B4.
(4) 3alpha,7alpha,12alpha-Trihydroxy-5beta-24-oxocholestanoyl-CoA <=> Choloyl-CoA. Propanoyl-CoA + Choloyl-CoA <=> CoA + 3alpha,7alpha,12alpha-Trihydroxy-5beta-24-oxocholestanoyl-CoA (R03719, EC 2.3.1.176). Catalysed by sterol carrier protein 2: SCP2.
(5) New starting compound: (25S)-3alpha,7alpha-Dihydroxy-5beta-cholestanoyl-CoA <=> (24E)-3alpha,7alpha-Dihydroxy-5beta-cholest-24-enoyl-CoA. (25S)-3alpha,7alpha-Dihydroxy-5beta-cholestanoyl-CoA + Acceptor <=> (24E)-3alpha,7alpha-Dihydroxy-5beta-cholest-24-enoyl-CoA + Reduced acceptor (R08740, EC 1.17.99.3). Catalysed by 3alpha,7alpha,12alpha-trihydroxy-5beta-cholestanoyl-CoA 24-hydroxylase: ACOX2.
(6) (24E)-3alpha,7alpha-Dihydroxy-5beta-cholest-24-enoyl-CoA <=> (24R,25R)-3alpha,7alpha,24-Trihydroxy-5beta-cholestanoyl-CoA. (24E)-3alpha,7alpha-Dihydroxy-5beta-cholest-24-enoyl-CoA + H2O <=> (24R,25R)-3alpha,7alpha,24-Trihydroxy-5beta-cholestanoyl-CoA (R04809, EC 4.2.1.107). Catalysed by (3R)-3-hydroxyacyl-CoA dehydrogenase / 3a,7a,12a-trihydroxy-5b-cholest-24-enoyl-CoA hydratase / enoyl-CoA hydratase 2: HSD17B4.
(7) (24R,25R)-3alpha,7alpha,24-Trihydroxy-5beta-cholestanoyl-CoA <=> 3alpha,7alpha-Dihydroxy-5beta-24-oxocholestanoyl-CoA. (24R,25R)-3alpha,7alpha,24-Trihydroxy-5beta-cholestanoyl-CoA + NAD+ <=> 3alpha,7alpha-Dihydroxy-5beta-24-oxocholestanoyl-CoA + NADH + H+ (R04810, EC 1.1.1.-). Catalysed by (3R)-3-hydroxyacyl-CoA dehydrogenase / 3a,7a,12a-trihydroxy-5b-cholest-24-enoyl-CoA hydratase / enoyl-CoA hydratase 2: HSD17B4.
(8) 3alpha,7alpha-Dihydroxy-5beta-24-oxocholestanoyl-CoA <=> Chenodeoxycholoyl-CoA. Propanoyl-CoA + Chenodeoxycholoyl-CoA <=> CoA + 3alpha,7alpha-Dihydroxy-5beta-24-oxocholestanoyl-CoA (R04811, EC 2.3.1.176). Catalysed by sterol carrier protein 2: SCP2.

[Glucuronate pathway (uronate pathway) (module M00014, complete in this genome)]
(1) UDP-glucose <=> UDP-glucuronate. UDP-glucose + H2O + 2 NAD+ <=> UDP-glucuronate + 2 NADH + 2 H+ (R00286, EC 1.1.1.22). Catalysed by UDPglucose 6-dehydrogenase: UGDH (142409011).
(2) UDP-glucuronate <=> beta-D-Glucuronoside. UDP-glucuronate + ROH <=> UDP + beta-D-Glucuronoside (R01383, EC 2.4.1.17). Catalysed by glucuronosyltransferase: 142409369, 142414365, 142414647, 142414707.
(3) beta-D-Glucuronoside <=> D-Glucuronate. H2O + beta-D-Glucuronoside <=> D-Glucuronate + Alcohol (R01478, EC 3.2.1.31). Catalysed by beta-glucuronidase: GUSB; klotho: KL (142405008).
(4) D-Glucuronate <=> L-Gulonate. L-Gulonate + NADP+ <=> D-Glucuronate + NADPH + H+ (R01481, EC 1.1.1.2). Catalysed by alcohol dehydrogenase (NADP+): AKR1A1 (142412823).
(5) L-Gulonate <=> 3-Dehydro-L-gulonate. L-Gulonate + NAD+ <=> 3-Dehydro-L-gulonate + NADH + H+ (R02640, EC 1.1.1.45). Catalysed by L-gulonate 3-dehydrogenase: CRYL1 (142404310).
(6) 3-Dehydro-L-gulonate <=> L-Xylulose. Reaction R01905.
(7) L-Xylulose <=> Xylitol. Reaction R01904.
(8) Xylitol <=> D-Xylulose. Xylitol + NAD+ <=> D-Xylulose + NADH + H+ (R01896, EC 1.1.1.14). Catalysed by L-iditol 2-dehydrogenase: SORD (142411515).
(9) D-Xylulose <=> D-Xylulose 5-phosphate. ATP + D-Xylulose <=> ADP + D-Xylulose 5-phosphate (R01639, EC 2.7.1.17). Catalysed by xylulokinase: XYLB (142405262).

[C5 isoprenoid biosynthesis, mevalonate pathway (module M00095, complete in this genome)]
(1) Acetyl-CoA <=> Acetoacetyl-CoA. Reaction R00238 (ACAT1, ACAT2, ACAA2, HADHB, ACAA1), as in step 28 of module M00087.
(2) Acetoacetyl-CoA + Acetyl-CoA <=> (S)-3-Hydroxy-3-methylglutaryl-CoA. (S)-3-Hydroxy-3-methylglutaryl-CoA + CoA <=> Acetyl-CoA + H2O + Acetoacetyl-CoA (R01978, EC 2.3.3.10). Catalysed by hydroxymethylglutaryl-CoA synthase: HMGCS2 (142413175), HMGCS1 (142421532).
(3) (S)-3-Hydroxy-3-methylglutaryl-CoA <=> (R)-Mevalonate. (R)-Mevalonate + CoA + 2 NADP+ <=> (S)-3-Hydroxy-3-methylglutaryl-CoA + 2 NADPH + 2 H+ (R02082, EC 1.1.1.34). Catalysed by hydroxymethylglutaryl-CoA reductase (NADPH): HMGCR (142421597).
(4) (R)-Mevalonate <=> (R)-5-Phosphomevalonate. ATP + (R)-Mevalonate <=> ADP + (R)-5-Phosphomevalonate (R02245, EC 2.7.1.36). Catalysed by mevalonate kinase: MVK (142416327).
(5) (R)-5-Phosphomevalonate <=> (R)-5-Diphosphomevalonate. ATP + (R)-5-Phosphomevalonate <=> ADP + (R)-5-Diphosphomevalonate (R03245, EC 2.7.4.2). Catalysed by phosphomevalonate kinase: PMVK (142420649).
(6) (R)-5-Diphosphomevalonate <=> Isopentenyl diphosphate. ATP + (R)-5-Diphosphomevalonate <=> ADP + Orthophosphate + Isopentenyl diphosphate + CO2 (R01121, EC 4.1.1.33). Catalysed by diphosphomevalonate decarboxylase: MVD (142414153).
(7) Isopentenyl diphosphate <=> Dimethylallyl diphosphate (R01123, EC 5.3.3.2). Catalysed by isopentenyl-diphosphate Delta-isomerase: IDI1 (142405297).

[Steroid hormone biosynthesis, cholesterol => pregnenolone => progesterone (module M00107, complete in this genome)]
(1) Cholesterol <=> 20alpha-Hydroxycholesterol. Cholesterol + Oxygen + 2 H+ + 2 Reduced adrenal ferredoxin <=> 20alpha-Hydroxycholesterol + H2O + 2 Oxidized adrenal ferredoxin (R01454, EC 1.14.15.6). Catalysed by cholesterol monooxygenase (side-chain-cleaving): CYP11A1 (142410989).
(2) 20alpha-Hydroxycholesterol <=> 20alpha,22beta-Dihydroxycholesterol. 20alpha-Hydroxycholesterol + Oxygen + 2 Reduced adrenal ferredoxin + 2 H+ <=> 20alpha,22beta-Dihydroxycholesterol + H2O + 2 Oxidized adrenal ferredoxin (R04854, EC 1.14.15.6). Catalysed by cholesterol monooxygenase (side-chain-cleaving): CYP11A1.
(3) From the substrate of step 1: Cholesterol <=> 22(R)-Hydroxycholesterol. Cholesterol + Oxygen + 2 Reduced adrenal ferredoxin + 2 H+ <=> 22(R)-Hydroxycholesterol + H2O + 2 Oxidized adrenal ferredoxin (R02723, EC 1.14.15.6). Catalysed by cholesterol monooxygenase (side-chain-cleaving): CYP11A1.
(4) 22(R)-Hydroxycholesterol <=> 20alpha,22beta-Dihydroxycholesterol. 22(R)-Hydroxycholesterol + Oxygen + 2 Reduced adrenal ferredoxin + 2 H+ <=> 20alpha,22beta-Dihydroxycholesterol + H2O + 2 Oxidized adrenal ferredoxin (R04855, EC 1.14.15.6). Catalysed by cholesterol monooxygenase (side-chain-cleaving): CYP11A1.
(5) 20alpha,22beta-Dihydroxycholesterol <=> Pregnenolone. 20alpha,22beta-Dihydroxycholesterol + Oxygen + 2 Reduced adrenal ferredoxin + 2 H+ <=> 4-Methylpentanal + Pregnenolone + 2 H2O + 2 Oxidized adrenal ferredoxin (R03933, EC 1.14.15.6). Catalysed by cholesterol monooxygenase (side-chain-cleaving): CYP11A1.
(6) Pregnenolone <=> Progesterone. Pregnenolone + NAD+ <=> Progesterone + NADH + H+ (R02216, EC 1.1.1.145, 5.3.3.1). Catalysed by 3beta-hydroxy-Delta5-steroid dehydrogenase / steroid Delta-isomerase: 142404784.

[C19/C18-Steroid hormone biosynthesis, pregnenolone => androstenedione => estrone (module M00110, complete in this genome)]
(1) Pregnenolone <=> 17alpha-Hydroxypregnenolone. Pregnenolone + [Reduced NADPH---hemoprotein reductase] + Oxygen <=> 17alpha-Hydroxypregnenolone + [Oxidized NADPH---hemoprotein reductase] + H2O (R03783, EC 1.14.14.19). Catalysed by steroid 17alpha-monooxygenase / 17alpha-hydroxyprogesterone deacetylase: CYP17A1 (142410890).
(2) 17alpha-Hydroxypregnenolone <=> Dehydroepiandrosterone. 17alpha-Hydroxypregnenolone + [Reduced NADPH---hemoprotein reductase] + Oxygen <=> Dehydroepiandrosterone + Acetate + [Oxidized NADPH---hemoprotein reductase] + H2O (R08517, EC 1.14.14.32). Catalysed by steroid 17alpha-monooxygenase / 17alpha-hydroxyprogesterone deacetylase: CYP17A1.
(3) Dehydroepiandrosterone <=> Androstenedione. Dehydroepiandrosterone + NAD+ <=> Androstenedione + NADH + H+ (R01837, EC 1.1.1.145, 5.3.3.1). Catalysed by 3beta-hydroxy-Delta5-steroid dehydrogenase / steroid Delta-isomerase: 142404784.
(4) Androstenedione <=> 19-Hydroxyandrost-4-ene-3,17-dione. Androstenedione + [Reduced NADPH---hemoprotein reductase] + Oxygen <=> 19-Hydroxyandrost-4-ene-3,17-dione + [Oxidized NADPH---hemoprotein reductase] + H2O (R01840, EC 1.14.14.14). Catalysed by aromatase: CYP19A1 (142411008).
(5) 19-Hydroxyandrost-4-ene-3,17-dione <=> 19-Oxoandrost-4-ene-3,17-dione. 19-Hydroxyandrost-4-ene-3,17-dione + [Reduced NADPH---hemoprotein reductase] + Oxygen <=> 19-Oxoandrost-4-ene-3,17-dione + [Oxidized NADPH---hemoprotein reductase] + 2 H2O (R04759, EC 1.14.14.14). Catalysed by aromatase: CYP19A1.
(6) 19-Oxoandrost-4-ene-3,17-dione <=> Estrone. 19-Oxoandrost-4-ene-3,17-dione + Oxygen + [Reduced NADPH---hemoprotein reductase] <=> Estrone + Formate + [Oxidized NADPH---hemoprotein reductase] + H2O (R02351, EC 1.14.14.14). Catalysed by aromatase: CYP19A1.

[Ubiquinone biosynthesis, eukaryotes, 4-hydroxybenzoate + polyprenyl-PP => ubiquinone (module M00128, complete in this genome)]
(1) 4-Hydroxybenzoate + all-trans-Polyprenyl diphosphate <=> 4-Hydroxy-3-polyprenylbenzoate. all-trans-Polyprenyl diphosphate + 4-Hydroxybenzoate <=> 4-Hydroxy-3-polyprenylbenzoate + Diphosphate (R05000, EC 2.5.1.39). Catalysed by 4-hydroxybenzoate polyprenyltransferase: COQ2 (142409407).
(2) 4-Hydroxy-3-polyprenylbenzoate <=> 3,4-Dihydroxy-5-polyprenylbenzoate. Reaction R08770.
(3) 3,4-Dihydroxy-5-polyprenylbenzoate <=> 3-Methoxy-4-hydroxy-5-polyprenylbenzoate. 3,4-Dihydroxy-5-polyprenylbenzoate + S-Adenosyl-L-methionine <=> 3-Methoxy-4-hydroxy-5-polyprenylbenzoate + S-Adenosyl-L-homocysteine (R08771, EC 2.1.1.114). Catalysed by polyprenyldihydroxybenzoate methyltransferase / 3-demethylubiquinol 3-O-methyltransferase: COQ3 (142408213).
(4) 3-Methoxy-4-hydroxy-5-polyprenylbenzoate <=> 2-Polyprenyl-6-methoxyphenol. 3-Methoxy-4-hydroxy-5-polyprenylbenzoate <=> 2-Polyprenyl-6-methoxyphenol + CO2 (R08772, EC 4.1.1.130). Catalysed by 4-hydroxy-3-methoxy-5-polyprenylbenzoate decarboxylase: COQ4 (142418242).
(5) 2-Polyprenyl-6-methoxyphenol <=> 2-Methoxy-6-all-trans-polyprenyl-1,4-benzoquinol. Reaction R13426.
(6) 2-Methoxy-6-all-trans-polyprenyl-1,4-benzoquinol <=> 5-Methoxy-2-methyl-3-(all-trans-polyprenyl)benzene-1,4-diol. S-Adenosyl-L-methionine + 2-Methoxy-6-all-trans-polyprenyl-1,4-benzoquinol <=> S-Adenosyl-L-homocysteine + 5-Methoxy-2-methyl-3-(all-trans-polyprenyl)benzene-1,4-diol (R09737, EC 2.1.1.201). Catalysed by 2-methoxy-6-polyprenyl-1,4-benzoquinol methylase: COQ5 (142416430).
(7) 5-Methoxy-2-methyl-3-(all-trans-polyprenyl)benzene-1,4-diol => 2-Polyprenyl-3-methyl-6-methoxy-1,4-benzoquinone. Reaction R13456.
(8) 2-Polyprenyl-3-methyl-6-methoxy-1,4-benzoquinone <=> 2-Polyprenyl-3-methyl-5-hydroxy-6-methoxy-1,4-benzoquinone. 2-Polyprenyl-3-methyl-6-methoxy-1,4-benzoquinone + NADH + Oxygen <=> 2-Polyprenyl-3-methyl-5-hydroxy-6-methoxy-1,4-benzoquinone + NAD+ + H2O (R13408, EC 1.14.13.253). Catalysed by 3-demethoxyubiquinone 3-hydroxylase (NADH): COQ7 (142416090).
(9) 2-Polyprenyl-3-methyl-5-hydroxy-6-methoxy-1,4-benzoquinone <=> Ubiquinone. 2-Polyprenyl-3-methyl-5-hydroxy-6-methoxy-1,4-benzoquinone + S-Adenosyl-L-methionine <=> Ubiquinone + S-Adenosyl-L-homocysteine (R08781, EC 2.1.1.64). Catalysed by polyprenyldihydroxybenzoate methyltransferase / 3-demethylubiquinol 3-O-methyltransferase: COQ3.

[Ascorbate biosynthesis, animals, glucose-1P => ascorbate (module M00129, complete in this genome)]
(1) D-Glucose 1-phosphate <=> UDP-glucose. UTP + D-Glucose 1-phosphate <=> Diphosphate + UDP-glucose (R00289, EC 2.7.7.9). Catalysed by UTP--glucose-1-phosphate uridylyltransferase: UGP2 (142407376).
(2) UDP-glucose <=> UDP-glucuronate. Reaction R00286 (UGDH), as in step 1 of module M00014.
(3) UDP-glucuronate <=> beta-D-Glucuronoside. Reaction R01383 (142409369, 142414365, 142414647, 142414707), as in step 2 of module M00014.
(4) beta-D-Glucuronoside <=> D-Glucuronate. Reaction R01478 (GUSB, KL), as in step 3 of module M00014.
(5) D-Glucuronate <=> L-Gulonate. Reaction R01481 (AKR1A1), as in step 4 of module M00014.
(6) L-Gulonate <=> L-Gulono-1,4-lactone. Reaction R02933.
(7) L-Gulono-1,4-lactone => Ascorbate. L-Gulono-1,4-lactone + Oxygen <=> L-xylo-Hexulonolactone + Hydrogen peroxide (R03184, EC 1.1.3.8). Catalysed by L-gulonolactone oxidase: 142407517. Then: Ascorbate <=> L-xylo-Hexulonolactone (R00647). Non-enzymatic. Alternatively: L-Gulono-1,4-lactone + Oxygen <=> Ascorbate + Hydrogen peroxide (R10053, EC 1.1.3.8). Catalysed by L-gulonolactone oxidase: 142407517.

[Pyrimidine degradation, uracil => beta-alanine, thymine => 3-aminoisobutanoate (module M00046, complete in this genome)]
(1) Uracil <=> 5,6-Dihydrouracil. 5,6-Dihydrouracil + NADP+ <=> Uracil + NADPH + H+ (R00978, EC 1.3.1.2). Catalysed by dihydropyrimidine dehydrogenase (NADP+): DPYD (142412678).
(2) 5,6-Dihydrouracil <=> 3-Ureidopropionate. 5,6-Dihydrouracil + H2O <=> 3-Ureidopropionate (R02269, EC 3.5.2.2). Catalysed by dihydropyrimidinase: DPYS (142406822).
(3) 3-Ureidopropionate <=> beta-Alanine. 3-Ureidopropionate + H2O <=> beta-Alanine + CO2 + Ammonia (R00905, EC 3.5.1.6). Catalysed by beta-ureidopropionase: UPB1 (142416495).
(4) New starting compound: Thymine <=> (R)-5,6-Dihydrothymine. (R)-5,6-Dihydrothymine + NADP+ <=> Thymine + NADPH + H+ (R01415, EC 1.3.1.2). Catalysed by dihydropyrimidine dehydrogenase (NADP+): DPYD.
(5) (R)-5,6-Dihydrothymine <=> (R)-3-Ureidoisobutyrate. (R)-5,6-Dihydrothymine + H2O <=> (R)-3-Ureidoisobutyrate (R03055, EC 3.5.2.2). Catalysed by dihydropyrimidinase: DPYS.
(6) (R)-3-Ureidoisobutyrate <=> (R)-3-Amino-2-methylpropanoate. (R)-3-Ureidoisobutyrate + H2O <=> (R)-3-Amino-2-methylpropanoate + CO2 + Ammonia (R04666, EC 3.5.1.6). Catalysed by beta-ureidopropionase: UPB1.

[Tetrahydrobiopterin biosynthesis, GTP => BH4 (module M00842, complete in this genome)]
(1) GTP <=> Formamidopyrimidine nucleoside triphosphate. GTP + H2O <=> Formamidopyrimidine nucleoside triphosphate (R00428, EC 3.5.4.16). Catalysed by GTP cyclohydrolase IA: GCH1 (142410780).
(2) Formamidopyrimidine nucleoside triphosphate <=> 2,5-Diaminopyrimidine nucleoside triphosphate. Formamidopyrimidine nucleoside triphosphate + H2O <=> 2,5-Diaminopyrimidine nucleoside triphosphate + Formate (R05046, EC 3.5.4.16). Catalysed by GTP cyclohydrolase IA: GCH1.
(3) 2,5-Diaminopyrimidine nucleoside triphosphate <=> 2,5-Diamino-6-(5'-triphosphoryl-3',4'-trihydroxy-2'-oxopentyl)-amino-4-oxopyrimidine (R05048, EC 3.5.4.16). Catalysed by GTP cyclohydrolase IA: GCH1.
(4) 2,5-Diamino-6-(5'-triphosphoryl-3',4'-trihydroxy-2'-oxopentyl)-amino-4-oxopyrimidine <=> 7,8-Dihydroneopterin 3'-triphosphate. 7,8-Dihydroneopterin 3'-triphosphate + H2O <=> 2,5-Diamino-6-(5'-triphosphoryl-3',4'-trihydroxy-2'-oxopentyl)-amino-4-oxopyrimidine (R04639, EC 3.5.4.16). Catalysed by GTP cyclohydrolase IA: GCH1.
(5) 7,8-Dihydroneopterin 3'-triphosphate <=> 6-Pyruvoyltetrahydropterin. 7,8-Dihydroneopterin 3'-triphosphate <=> 6-Pyruvoyltetrahydropterin + Triphosphate (R04286, EC 4.2.3.12). Catalysed by 6-pyruvoyltetrahydropterin/6-carboxytetrahydropterin synthase: PTS (142418875).
(6) 6-Pyruvoyltetrahydropterin <=> Tetrahydrobiopterin. Tetrahydrobiopterin + 2 NADP+ <=> 6-Pyruvoyltetrahydropterin + 2 NADPH + 2 H+ (R08208, EC 1.1.1.153). Catalysed by sepiapterin reductase: SPR (142408819).

[NAD biosynthesis, tryptophan => quinolinate => NAD (module M00912, complete in this genome)]
(1) L-Tryptophan <=> L-Formylkynurenine. L-Tryptophan + Oxygen <=> L-Formylkynurenine (R00678, EC 1.13.11.11, 1.13.11.52). Catalysed by tryptophan 2,3-dioxygenase: TDO2 (142409182); indoleamine 2,3-dioxygenase: 142420045.
(2) L-Formylkynurenine <=> L-Kynurenine. Reaction R01959.
(3) L-Kynurenine <=> 3-Hydroxy-L-kynurenine. Reaction R01960.
(4) 3-Hydroxy-L-kynurenine <=> 3-Hydroxyanthranilate. 3-Hydroxy-L-kynurenine + H2O <=> 3-Hydroxyanthranilate + L-Alanine (R02668, EC 3.7.1.3). Catalysed by kynureninase: KYNU (142414558).
(5) 3-Hydroxyanthranilate <=> 2-Amino-3-carboxymuconate semialdehyde. 3-Hydroxyanthranilate + Oxygen <=> 2-Amino-3-carboxymuconate semialdehyde (R02665, EC 1.13.11.6). Catalysed by 3-hydroxyanthranilate 3,4-dioxygenase: HAAO (142407796).
(6) 2-Amino-3-carboxymuconate semialdehyde <=> Quinolinate. Quinolinate + H2O <=> 2-Amino-3-carboxymuconate semialdehyde (R04293). Non-enzymatic.
(7) Quinolinate <=> Nicotinate D-ribonucleotide. Nicotinate D-ribonucleotide + Diphosphate + CO2 <=> Quinolinate + 5-Phospho-alpha-D-ribose 1-diphosphate (R03348, EC 2.4.2.19). Catalysed by nicotinate-nucleotide pyrophosphorylase (carboxylating): QPRT (142403322).
(8) Nicotinate D-ribonucleotide <=> Deamino-NAD+. ATP + Nicotinate D-ribonucleotide <=> Diphosphate + Deamino-NAD+ (R03005, EC 2.7.7.1, 2.7.7.18). Catalysed by nicotinamide mononucleotide adenylyltransferase: 142412345, NMNAT2 (142413150), NMNAT1 (142418652).
(9) Deamino-NAD+ <=> NAD+. ATP + Deamino-NAD+ + L-Glutamine + H2O <=> AMP + Diphosphate + NAD+ + L-Glutamate (R00257, EC 6.3.5.1). Catalysed by NAD+ synthase (glutamine-hydrolysing): NADSYN1 (142410090).

[Pyrimidine ribonucleotide biosynthesis, UMP => UDP/UTP,CDP/CTP (module M00052, complete in this genome)]
(1) UMP <=> UDP. ATP + UMP <=> ADP + UDP (R00158, EC 2.7.4.14). Catalysed by UMP-CMP kinase: CMPK1 (142412855).
(2) UDP <=> UTP. ATP + UDP <=> ADP + UTP (R00156, EC 2.7.4.6). Catalysed by nucleoside-diphosphate kinase: NME6, NME7, NME3, NME4, 142417888, 142417889; adenylate/nucleoside-diphosphate kinase: AK9.
(3) UTP <=> CTP. ATP + UTP + Ammonia <=> ADP + Orthophosphate + CTP (R00571, EC 6.3.4.2). Catalysed by CTP synthase: CTPS2 (142419147), CTPS1 (142419359). Alternatively: ATP + UTP + L-Glutamine + H2O <=> ADP + Orthophosphate + CTP + L-Glutamate (R00573, EC 6.3.4.2). Catalysed by CTP synthase: CTPS2, CTPS1.
(4) CTP <=> CDP. ATP + CDP <=> ADP + CTP (R00570, EC 2.7.4.6). Catalysed by nucleoside-diphosphate kinase: NME6, NME7, NME3, NME4, 142417888, 142417889; adenylate/nucleoside-diphosphate kinase: AK9.

[Tryptophan metabolism, tryptophan => kynurenine => 2-aminomuconate (module M00038, complete in this genome)]
(1) L-Tryptophan <=> L-Formylkynurenine. Reaction R00678 (TDO2, 142420045), as in step 1 of module M00912.
(2) L-Formylkynurenine <=> L-Kynurenine. Reaction R01959.
(3) L-Kynurenine <=> 3-Hydroxy-L-kynurenine. Reaction R01960.
(4) 3-Hydroxy-L-kynurenine <=> 3-Hydroxyanthranilate. Reaction R02668 (KYNU), as in step 4 of module M00912.
(5) 3-Hydroxyanthranilate <=> 2-Amino-3-carboxymuconate semialdehyde. Reaction R02665 (HAAO), as in step 5 of module M00912.
(6) 2-Amino-3-carboxymuconate semialdehyde <=> 2-Aminomuconate semialdehyde. 2-Amino-3-carboxymuconate semialdehyde <=> 2-Aminomuconate semialdehyde + CO2 (R04323, EC 4.1.1.45). Catalysed by aminocarboxymuconate-semialdehyde decarboxylase: ACMSD (142414607).
(7) 2-Aminomuconate semialdehyde <=> 2-Aminomuconate. 2-Aminomuconate semialdehyde + NAD+ + H2O <=> 2-Aminomuconate + H+ + NADH (R03889, EC 1.2.1.32). Catalysed by aminomuconate-semialdehyde dehydrogenase: ALDH8A1 (142407720).

[Catecholamine biosynthesis, tyrosine => dopamine => noradrenaline => adrenaline (module M00042, complete in this genome)]
(1) L-Tyrosine <=> 3,4-Dihydroxy-L-phenylalanine. L-Tyrosine + Oxygen <=> 3,4-Dihydroxy-L-phenylalanine + H2O (R00731, EC 1.14.18.1). Catalysed by tyrosinase: TYR (142404389). Alternatively: Tetrahydrobiopterin + L-Tyrosine + Oxygen <=> 3,4-Dihydroxy-L-phenylalanine + Dihydrobiopterin + H2O (R01815, EC 1.14.16.2). Catalysed by tyrosine 3-monooxygenase: TH (142409700), 142419537.
(2) 3,4-Dihydroxy-L-phenylalanine <=> Dopamine. 3,4-Dihydroxy-L-phenylalanine <=> Dopamine + CO2 (R02080, EC 4.1.1.28). Catalysed by aromatic-L-amino-acid/L-tryptophan decarboxylase: DDC (142406719).
(3) Dopamine <=> L-Noradrenaline. Dopamine + 2 Ascorbate + Oxygen <=> L-Noradrenaline + 2 Monodehydroascorbate + H2O (R02535, EC 1.14.17.1). Catalysed by dopamine beta-monooxygenase: DBH (142418129).
(4) L-Noradrenaline <=> L-Adrenaline. S-Adenosyl-L-methionine + L-Noradrenaline <=> S-Adenosyl-L-homocysteine + L-Adrenaline (R02533, EC 2.1.1.28). Catalysed by phenylethanolamine N-methyltransferase: PNMT (142419934).

[Coenzyme A biosynthesis, pantothenate => CoA (module M00120, complete in this genome)]
(1) Pantothenate <=> D-4'-Phosphopantothenate. ATP + Pantothenate <=> ADP + D-4'-Phosphopantothenate (R03018, EC 2.7.1.33). Catalysed by type II pantothenate kinase: PANK2 (142408836), PANK1 (142411266), PANK3 (142413625).
(2) D-4'-Phosphopantothenate <=> (R)-4'-Phosphopantothenoyl-L-cysteine. ATP + D-4'-Phosphopantothenate + L-Cysteine <=> AMP + Diphosphate + (R)-4'-Phosphopantothenoyl-L-cysteine (R04230, EC 6.3.2.51). Catalysed by phosphopantothenate---cysteine ligase (ATP): PPCS (142418586).
(3) (R)-4'-Phosphopantothenoyl-L-cysteine <=> Pantetheine 4'-phosphate. (R)-4'-Phosphopantothenoyl-L-cysteine <=> Pantetheine 4'-phosphate + CO2 (R03269, EC 4.1.1.36). Catalysed by phosphopantothenoylcysteine decarboxylase: PPCDC (142411575).
(4) Pantetheine 4'-phosphate <=> Dephospho-CoA. ATP + Pantetheine 4'-phosphate <=> Diphosphate + Dephospho-CoA (R03035, EC 2.7.7.3). Catalysed by phosphopantetheine adenylyltransferase / dephospho-CoA kinase: COASY (142419745).
(5) Dephospho-CoA <=> CoA. ATP + Dephospho-CoA <=> ADP + CoA (R00130, EC 2.7.1.24). Catalysed by phosphopantetheine adenylyltransferase / dephospho-CoA kinase: COASY.

[Sphingosine biosynthesis (module M00099, complete in this genome)]
(1) Palmitoyl-CoA <=> 3-Dehydrosphinganine. Palmitoyl-CoA + L-Serine <=> 3-Dehydrosphinganine + CoA + CO2 (R01281, EC 2.3.1.50). Catalysed by serine palmitoyltransferase: SPTLC3 (142407840), SPTLC2 (142410571), SPTLC1 (142421728).
(2) 3-Dehydrosphinganine <=> Sphinganine. Sphinganine + NADP+ <=> 3-Dehydrosphinganine + NADPH + H+ (R02978, EC 1.1.1.102). Catalysed by 3-dehydrosphinganine reductase: KDSR (142405868).
(3) Sphinganine <=> Dihydroceramide. Acyl-CoA + Sphinganine <=> CoA + Dihydroceramide (R06517, EC 2.3.1.291, 2.3.1.297, 2.3.1.298, 2.3.1.299). Catalysed by sphingoid base N-stearoyltransferase: CERS1 (142420311); sphingoid base N-palmitoyltransferase: CERS6 (142414493), CERS5 (142421135); very-long-chain ceramide synthase: CERS4 (142420420), 142420520, CERS2 (142420923); very-long-chain ceramide synthase / ultra-long-chain ceramide synthase: CERS3 (142411807).
(4) Dihydroceramide <=> N-Acylsphingosine. Dihydroceramide + 2 Ferrocytochrome b5 + Oxygen + 2 H+ <=> N-Acylsphingosine + 2 Ferricytochrome b5 + 2 H2O (R06519, EC 1.14.19.17). Catalysed by sphingolipid 4-desaturase/C4-monooxygenase: DEGS1 (142407240), DEGS2 (142409786).
(5) N-Acylsphingosine <=> Sphingosine. N-Acylsphingosine + H2O <=> Fatty acid + Sphingosine (R01494, EC 3.5.1.23). Catalysed by alkaline ceramidase: ACER1 (142420370), ACER2 (142421879); acid ceramidase: ASAH1 (142409093); neutral ceramidase: 142410970.

[N-glycan precursor trimming (module M00073, complete in this genome)]
(1) (Glc)3 (GlcNAc)2 (Man)9 (Asn)1 <=> (Glc)2 (GlcNAc)2 (Man)9 (Asn)1. H2O + G00009 <=> beta-D-Glucose + G00171 (R05979, EC 3.2.1.106). Catalysed by mannosyl-oligosaccharide glucosidase: MOGS (142408790).
(2) (Glc)2 (GlcNAc)2 (Man)9 (Asn)1 <=> (Glc)1 (GlcNAc)2 (Man)9 (Asn)1. H2O + G00171 <=> D-Glucose + G00010 (R05980, EC 3.2.1.207). Catalysed by mannosyl-oligosaccharide alpha-1,3-glucosidase: GANAB (142421458).
(3) (Glc)1 (GlcNAc)2 (Man)9 (Asn)1 <=> (GlcNAc)2 (Man)9 (Asn)1. H2O + G00010 <=> D-Glucose + G00011 (R05981, EC 3.2.1.207). Catalysed by mannosyl-oligosaccharide alpha-1,3-glucosidase: GANAB.
(4) (GlcNAc)2 (Man)9 (Asn)1 <=> (GlcNAc)2 (Man)8 (Asn)1. H2O + G00011 <=> D-Mannose + G10694 (R06722, EC 3.2.1.209). Catalysed by endoplasmic reticulum Man9GlcNAc2 1,2-alpha-mannosidase: MAN1B1 (142418218).
(5) (GlcNAc)2 (Man)8 (Asn)1 <=> (GlcNAc)2 (Man)5 (Asn)1. G10694 + 3 H2O <=> G00012 + 3 D-Mannose (R12479, EC 3.2.1.113). Catalysed by mannosyl-oligosaccharide alpha-1,2-mannosidase: MAN1A1 (142408305), MAN1A2 (142414400), MAN1C1 (142419452).

[Keratan sulfate degradation (module M00079, complete in this genome)]
(1) Keratan sulfate <=> (Gal)2 (GlcNAc)2 (S)3. Reaction R07805.
(2) (Gal)2 (GlcNAc)2 (S)3 <=> (Gal)2 (GlcNAc)2 (S)2. G01945 + H2O <=> G01977 + Sulfate (R07806, EC 3.1.6.4). Catalysed by N-acetylgalactosamine-6-sulfatase: GALNS (142414159).
(3) (Gal)2 (GlcNAc)2 (S)2 <=> (Gal)1 (GlcNAc)2 (S)2. G01977 + H2O <=> G13073 + D-Galactose (R07807, EC 3.2.1.23). Catalysed by beta-galactosidase: GLB1 (142405654).
(4) (Gal)1 (GlcNAc)2 (S)2 <=> (Gal)1 (GlcNAc)2 (S)1. G13073 + H2O <=> G13074 + Sulfate (R07808, EC 3.1.6.14). Catalysed by N-acetylglucosamine-6-sulfatase: GNS.
(5) (Gal)1 (GlcNAc)2 (S)1 <=> (Gal)1 (GlcNAc)1 (S)1. G13074 + H2O <=> G01391 + N-Acetyl-D-glucosamine (R07809, EC 3.2.1.52). Catalysed by hexosaminidase: HEXB (142402732), HEXA (142411541).
Alternative to steps 4-5: (Gal)1 (GlcNAc)2 (S)2 <=> (Gal)1 (GlcNAc)1 (S)1. G13073 + H2O <=> G01391 + N-Acetyl-D-glucosamine 6-sulfate (R07810, EC 3.2.1.52). Catalysed by hexosaminidase: HEXB, HEXA.

[Molybdenum cofactor biosynthesis, GTP => molybdenum cofactor (module M00880, complete in this genome)]
(1) GTP <=> (8S)-3',8-Cyclo-7,8-dihydroguanosine 5'-triphosphate. GTP + S-Adenosyl-L-methionine + Reduced acceptor <=> (8S)-3',8-Cyclo-7,8-dihydroguanosine 5'-triphosphate + 5'-Deoxyadenosine + L-Methionine + Acceptor (R09394, EC 4.1.99.22). Catalysed by GTP 3',8-cyclase / cyclic pyranopterin monophosphate synthase: MOCS1 (142407112).
(2) (8S)-3',8-Cyclo-7,8-dihydroguanosine 5'-triphosphate <=> Precursor Z. (8S)-3',8-Cyclo-7,8-dihydroguanosine 5'-triphosphate + H2O <=> Precursor Z + Diphosphate (R11372, EC 4.6.1.17). Catalysed by GTP 3',8-cyclase / cyclic pyranopterin monophosphate synthase: MOCS1.
(3) Precursor Z <=> Molybdopterin. Precursor Z + 2 Thiocarboxy-[sulfur-carrier protein] <=> Molybdopterin + 2 Sulfur-carrier protein (R09395, EC 2.8.1.12). Catalysed by molybdopterin synthase catalytic subunit: 142421626.
(4) Molybdopterin <=> Adenylated molybdopterin. ATP + Molybdopterin <=> Diphosphate + Adenylated molybdopterin (R09726, EC 2.7.7.75). Catalysed by gephyrin: GPHN (142410435).
(5) Adenylated molybdopterin <=> Molybdoenzyme molybdenum cofactor. Adenylated molybdopterin + Molybdate <=> Molybdoenzyme molybdenum cofactor + AMP + H2O (R09735, EC 2.10.1.1). Catalysed by gephyrin: GPHN.

[Pyrimidine deoxyribonucleotide biosynthesis, UDP => dTTP (module M00938, complete in this genome)]
(1) UDP <=> dUDP. Reaction R02018 (RRM1, RRM2B, RRM2), as in step 7 of module M00053.
(2) dUDP <=> dUTP. Reaction R02331 (NME6, NME7, NME3, NME4, 142417888, 142417889, AK9), as in step 8 of module M00053.
(3) dUTP <=> dUMP. dUTP + H2O <=> dUMP + Diphosphate (R02100, EC 3.6.1.23). Catalysed by dUTP diphosphatase: DUT (142411711).
(4) dUMP <=> dTMP. Reaction R02101 or R06613.
(5) dTMP <=> dTDP. ATP + dTMP <=> ADP + dTDP (R02094, EC 2.7.4.9). Catalysed by dTMP kinase: DTYMK (142412447).
(6) dTDP <=> dTTP. ATP + dTDP <=> ADP + dTTP (R02093, EC 2.7.4.6). Catalysed by nucleoside-diphosphate kinase: NME6, NME7, NME3, NME4, 142417888, 142417889; adenylate/nucleoside-diphosphate kinase: AK9.

[Guanine ribonucleotide degradation, GMP => Urate (module M00959, complete in this genome)]
(1) GMP <=> Guanosine. GMP + H2O <=> Guanosine + Orthophosphate (R01227, EC 3.1.3.5). Catalysed by 5'-nucleotidase: NT5C1B, 142410223, NT5C2, NT5M, NT5C, NT5C1A, 142420101; 5'-nucleotidase: NT5E.
(2) Guanosine <=> Guanine. Guanosine + Orthophosphate <=> Guanine + alpha-D-Ribose 1-phosphate (R02147, EC 2.4.2.1). Catalysed by purine-nucleoside phosphorylase: PNP.
(3) Guanine <=> Xanthine. Guanine + H2O <=> Xanthine + Ammonia (R01676, EC 3.5.4.3). Catalysed by guanine deaminase: GDA (142421945).
(4) Xanthine <=> Urate. Reaction R02103 (XDH), as in step 7 of module M00958. Alternatively: Reaction R02107 (XDH), as in step 7 of module M00958.

[CMP-Neu5Ac/Neu5Gc biosynthesis, animals, UDP-GlcNAc => CMP-Neu5Ac => CMP-Neu5Gc (module M00955, complete in this genome)]
(1) UDP-N-acetyl-alpha-D-glucosamine <=> N-Acetyl-D-mannosamine. UDP-N-acetyl-alpha-D-glucosamine + H2O <=> N-Acetyl-D-mannosamine + UDP (R00414, EC 3.2.1.183). Catalysed by bifunctional UDP-N-acetylglucosamine 2-epimerase / N-acetylmannosamine kinase: GNE (142402679).
(2) N-Acetyl-D-mannosamine <=> N-Acetyl-D-mannosamine 6-phosphate. ATP + N-Acetyl-D-mannosamine <=> ADP + N-Acetyl-D-mannosamine 6-phosphate (R02705, EC 2.7.1.60). Catalysed by bifunctional UDP-N-acetylglucosamine 2-epimerase / N-acetylmannosamine kinase: GNE.
